1965277.0 (lanl/friendlyNets): Ubiquinone and other terpenoid-quinone biosynthesis
Organism: Zoogloea sp. LCSB751
15 reactions and 18 genes.
The model file names no subsystems; reactions are grouped by the subsystem or pathway that their identifiers have in BiGG, VMH, KEGG or MetaCyc, so a group may be only a fragment of its pathway.

1. 3-demethylubiquinone-9 3-o-methyltransferase (rxn11946_c0), EC 2.1.1.64
   2-Octaprenyl-3-methyl-5-hydroxy-6-methoxy-1,4-benzoquinone + S-Adenosyl-L-methionine ⇌ S-Adenosyl-homocysteine + H+ + Ubiquinone-8  (cytosol)
   Genes: WP_079434032.1 or WP_079434032.1

2. S-adenosyl-L-methionine:3-(all-trans-octaprenyl)benzene-1,2-diol 2-O-methyltransferase (rxn03395_c0), EC 2.1.1.222
   S-Adenosyl-L-methionine + 2-Octaprenyl-6-hydroxyphenol ⇌ 2-Octaprenyl-6-methoxyphenol + S-Adenosyl-homocysteine + H+  (cytosol)
   Genes: WP_079434032.1 or WP_079434032.1

3. rxn03396 (rxn03396_c0), EC 1.14.13.-
   NADPH + O2 + 2-Octaprenyl-6-methoxyphenol → 2-Octaprenyl-6-methoxy-1,4-benzoquinone + H2O + NADP + H+  (cytosol)
   Genes: WP_079436901.1

4. L-Tyrosine:2-oxoglutarate aminotransferase (rxn00527_c0), EC 2.6.1.1, 2.6.1.5, 2.6.1.57
   2-Oxoglutarate + L-Tyrosine ⇌ L-Glutamate + p-hydroxyphenylpyruvate  (cytosol)
   Genes: (WP_079434026.1 and WP_079432834.1) or WP_079435614.1 or WP_079435614.1 or WP_079434136.1 or WP_079435201.1 or WP_079436246.1 or WP_254051002.1 or WP_079433999.1 or WP_079435614.1

5. 4-Hydroxyphenylpyruvate:oxygen oxidoreductase (hydroxylating,decarboxylating) (rxn01827_c0), EC 1.13.11.27
   O2 + p-hydroxyphenylpyruvate → Homogentisate + CO2  (cytosol)
   Genes: WP_079433012.1 or WP_079433017.1 or WP_079436097.1

6. chorismate pyruvate-lyase (4-hydroxybenzoate-forming) (rxn00966_c0), EC 4.1.3.40
   Chorismate → Pyruvate + 4-Hydroxybenzoate  (cytosol)
   Genes: WP_088179479.1

7. solanesyl-diphosphate:4-hydroxybenzoate nonaprenyltransferase (rxn05034_c0), EC 2.5.1.39
   Solanesyl diphosphate + 4-Hydroxybenzoate → Nonaprenyl-4-hydroxybenzoate + PPi + H+  (cytosol)
   Genes: WP_079435540.1

8. all-trans-octaprenyl-diphosphate:4-hydroxybenzoate 3-octaprenyltransferase (rxn03893_c0), EC 2.5.1.-, 2.5.1.39
   4-Hydroxybenzoate + Farnesylfarnesylgeraniol → 3-Octaprenyl-4-hydroxybenzoate + PPi + H+  (cytosol)
   Genes: WP_079435540.1

9. 3-octaprenyl-4-hydroxybenzoate carboxy-lyase (rxn03393_c0), EC 4.1.1.-
   H+ + 3-Octaprenyl-4-hydroxybenzoate → 2-Octaprenylphenol + CO2  (cytosol)
   Genes: WP_079433154.1

10. rxn03394 (rxn03394_c0), EC 1.14.13.-
   NADPH + O2 + H+ + 2-Octaprenylphenol → 2-Octaprenyl-6-hydroxyphenol + H2O + NADP  (cytosol)
   Genes: WP_079436372.1

11. Chorismate hydroxymutase (rxn01258_c0), EC 5.4.4.2, 5.4.99.6
   Chorismate → Isochorismate  (cytosol)

12. 2-succinyl-5-enolpyruvyl-6-hydroxy-3-cyclohexene-1-carboxylate synthase (rxn11702_c0), EC 2.2.1.9
   2-Oxoglutarate + H+ + Isochorismate → CO2 + 2-Succinyl-5-enolpyruvyl-6-hydroxy-3-cyclohexene-1-carboxylate  (cytosol)

13. 2-succinyl-6-hydroxy-2,4-cyclohexadiene-1-carboxylate synthase (rxn11703_c0), EC 4.2.99.20
   2-Succinyl-5-enolpyruvyl-6-hydroxy-3-cyclohexene-1-carboxylate → SHCHC + Pyruvate  (cytosol)

14. (1R,6R)-6-hydroxy-2-succinylcyclohexa-2,4-diene-1-carboxylate hydrolyase (2-succinylbenzoate-forming) (rxn02832_c0), EC 4.2.1.113
   SHCHC → H2O + Succinylbenzoate  (cytosol)

15. O-Succinylbenzoate:CoA ligase (AMP-forming) (rxn02831_c0), EC 6.2.1.26
   Succinylbenzoate + ATP + CoA → Succinylbenzoyl-CoA + PPi + AMP + H+  (cytosol)
   Genes: WP_216820115.1

Genes: WP_079434032.1, WP_079435540.1, WP_079434026.1, WP_079432834.1, WP_079435614.1, WP_079434136.1, WP_079435201.1, WP_079436246.1, WP_254051002.1, WP_079433999.1, WP_088179479.1, WP_079433012.1, WP_079433017.1, WP_079436097.1, WP_079433154.1, WP_079436372.1, WP_216820115.1, WP_079436901.1